One subsystem of Path2Models BMID000000141960, a genome-scale metabolic model of Xanthomonas campestris pv. campestris (strain ATCC 33913 / NCPPB 528 / LMG 568): 8 reactions and 6 genes.
The model assigns no subsystems; reactions are grouped by the KEGG pathway of their KEGG reaction, so a group may be only a fragment of its pathway. Arrows are two-way because the pipeline did not curate directions.

- H(+) + NADH(2-) + biphenyl + dioxygen ⇌ (1S,2R)-3-phenylcyclohexa-3,5-diene-1,2-diol + NAD(+) in the intracellular. biphenyl,NADH2:oxygen oxidoreductase (2,3-hydroxylating) (EC 1.14.12.18), encoded by XCC2771.
- H(+) + biphenyl + dioxygen + NADPH ⇌ (1S,2R)-3-phenylcyclohexa-3,5-diene-1,2-diol + NADP(+) in the intracellular. biphenyl,NADH:oxygen oxidoreductase (2,3-hydroxylating) (EC 1.14.12.18), encoded by XCC2771.
- H(+) + dioxygen + NADPH + 4-chlorobiphenyl ⇌ NADP(+) + (1S,2R)-3-(4-chlorophenyl)cyclohexa-3,5-diene-1,2-diol in the intracellular. R05262 (EC 1.14.12.18), encoded by XCC2771.
- H(+) + NADH(2-) + dioxygen + 4-chlorobiphenyl ⇌ (1S,2R)-3-(4-chlorophenyl)cyclohexa-3,5-diene-1,2-diol + NAD(+) in the intracellular. biphenyl,NADH:oxygen oxidoreductase (2,3-hydroxylating) (EC 1.14.12.18), encoded by XCC2771.
- H(+) + NADH(2-) + acetyl-CoA(4-) ⇌ CoA + acetaldehyde + NAD(+) in the intracellular. acetaldehyde:NAD+ oxidoreductase (CoA-acetylating) (EC 1.2.1.10), encoded by MetaCyc_GIXZ_808_MONOMER or MetaCyc_GIXZ_1789_MONOMER.
- pyruvate + acetaldehyde ⇌ 4-hydroxy-2-oxopentanoate in the intracellular. 4-hydroxy-2-oxopentanoate pyruvate-lyase (acetaldehyde-forming) (EC 4.1.3.39), encoded by MetaCyc_GIXZ_3047_MONOMER.
- H2O + 2-Hydroxy-2,4-pentadienoate ⇌ 4-hydroxy-2-oxopentanoate in the intracellular. R02601 (EC 4.2.1.-, 4.2.1.80), encoded by XCC0145 or MetaCyc_GIXZ_145_MONOMER.
- H(+) + (3E)-2-oxohex-3-enedioate ⇌ CO(2) + 2-Hydroxy-2,4-pentadienoate in the intracellular. 4-Oxalocrotonate carboxy-lyase (EC 4.1.1.77), no gene assigned.

Subsystem: Dioxin degradation